Exchange and demand reactions in an organism or community that the file does not name
Subsystem of Aliivibrio_sp_A10_bc56_testmultiplegenomes (TheMEMOLab/SalmonMicrobialGenomeAtlas_SMGA), a genome-scale metabolic model of an organism or community that the file does not name. It holds 10 reactions.

Boundary reactions, extracellular space, both ways: 2-Demethylmenaquinol 8; N-Acetylmuramate; L-Ascorbate; Methane; Enterochelin; Fe-enterobactin; 2(alpha-D-Mannosyl)-D-glycerate; Menaquinol 8; Tungstate.
Boundary reactions, cytosol, both ways: S-Adenosyl-4-methylthio-2-oxobutanoate.